One subsystem of KBase model GCF_000009925.1, a genome-scale metabolic model of Bacteroides fragilis YCH46: 3 reactions and 3 genes.
The model file names no subsystems; reactions are grouped by the subsystem or pathway that their identifiers have in BiGG, VMH, KEGG or MetaCyc, so a group may be only a fragment of its pathway.

1. 6-Carboxyhexanoyl-CoA:L-alanine C-carboxyhexanoyltransferase (decarboxylating), EC 2.3.1.47
   L-Alanine + H+ + Pimeloyl-CoA => CoA + CO2 + 8-Amino-7-oxononanoate  (cytosol)
   Genes: BF1602
   KEGG R03210

2. S-Adenosyl-L-methionine:8-amino-7-oxononanoate aminotransferase, EC 2.6.1.62
   S-Adenosyl-L-methionine + 8-Amino-7-oxononanoate <=> 7-8-Diaminononanoate + S-Adenosyl-4-methylthio-2-oxobutanoate  (cytosol)
   Genes: BF1603
   KEGG R03231

3. 7,8-Diaminononanoate:carbon-dioxide cyclo-ligase, EC 6.3.3.3
   ATP + CO2 + 7-8-Diaminononanoate => ADP + Phosphate + 3 H+ + Dethiobiotin  (cytosol)
   Genes: BF1600
   KEGG R03182

Genes: BF1603, BF1600, BF1602

Subsystem: Biotin metabolism